EMBL GEMs Roseburia inulinivorans DSM 16841: Glycerophospholipid metabolism
Organism: Roseburia inulinivorans DSM 16841
100 reactions and 14 genes.
The model file names no subsystems; reactions are grouped by the subsystem or pathway that their identifiers have in BiGG, VMH, KEGG or MetaCyc, so a group may be only a fragment of its pathway.

1. Acyl-(acyl carrier protein):phosphate acyltransferase (C14:1)
   H+ + Phosphate + Cis-tetradec-7-enoyl-[acyl-carrier protein] (n-C14:1) → Acyl carrier protein + Tetradecanoyl-phosphate (n-C14:1)  (cytosol)

2. Acylphosphatase (C14:1)
   H2O + Tetradecanoyl-phosphate (n-C14:1) → 2 H+ + Phosphate + Tetradecenoate (n-C14:1)  (cytosol)
   Genes: WP_007888636.1

3. 2-acyl-glycerophospho-ethanolamine acyltransferase (n-C14:1)
   2-Acyl-sn-glycero-3-phosphoethanolamine (n-C14:1) + ATP + Tetradecenoate (n-C14:1) → AMP + Phosphatidylethanolamine (ditetradec-7-enoyl, n-C14:1) + Diphosphate  (cytosol)

4. Aldose reductase (acetol)
   Acetol + H+ + NADH → (R)-Propane-1,2-diol + NAD+  (cytosol)

5. Diacylglycerol kinase (n-C12:0)
   1,2-Diacyl-sn-glycerol (didodecanoyl, n-C12:0) + ATP → ADP + H+ + 1,2-didodecanoyl-sn-glycerol 3-phosphate  (cytosol)
   Genes: LK408_RS12325 [WP_007886325_1]

6. CDP-diacylglycerol synthetase (n-C12:0), EC 2.7.7.41
   CTP + H+ + 1,2-didodecanoyl-sn-glycerol 3-phosphate → CDP-1,2-didodecanoylglycerol + Diphosphate  (cytosol)
   Genes: WP_007882772.1 or LK408_RS17175 [WP_007883840_1]

7. Phosphatidylglycerol synthase (n-C12:0), EC 2.7.8.5
   CDP-1,2-didodecanoylglycerol + Glycerol 3-phosphate → CMP + H+ + Phosphatidylglycerophosphate (didodecanoyl, n-C12:0)  (cytosol)
   Genes: LK408_RS14320 [WP_006858451_1] or pgsA [WP_044928568_1]

8. Phosphatidylglycerol phosphate phosphatase (n-C14:0), EC 3.1.3.27
   H2O + Phosphatidylglycerophosphate (didodecanoyl, n-C12:0) → Phosphatidylglycerol (didodecanoyl, n-C12:0) + Phosphate  (cytosol)

9. Diacylglycerol kinase (n-C14:0)
   1,2-Diacyl-sn-glycerol (ditetradecanoyl, n-C14:0) + ATP → ADP + H+ + 1,2-ditetradecanoyl-sn-glycerol 3-phosphate  (cytosol)
   Genes: LK408_RS12325 [WP_007886325_1]

10. CDP-diacylglycerol synthetase (n-C14:0), EC 2.7.7.41
   CTP + H+ + 1,2-ditetradecanoyl-sn-glycerol 3-phosphate → CDP-1,2-ditetradecanoylglycerol + Diphosphate  (cytosol)
   Genes: WP_007882772.1 or LK408_RS17175 [WP_007883840_1]

11. Phosphatidylglycerol synthase (n-C14:0)
   CDP-1,2-ditetradecanoylglycerol + Glycerol 3-phosphate → CMP + H+ + Phosphatidylglycerophosphate (ditetradecanoyl, n-C14:0)  (cytosol)
   Genes: LK408_RS14320 [WP_006858451_1] or pgsA [WP_044928568_1]

12. Phosphatidylglycerol phosphate phosphatase (n-C14:0)
   H2O + Phosphatidylglycerophosphate (ditetradecanoyl, n-C14:0) → Phosphatidylglycerol (ditetradecanoyl, n-C14:0) + Phosphate  (cytosol)

13. Diacylglycerol kinase (n-C14:1)
   1,2-Diacyl-sn-glycerol (ditetradec-7-enoyl, n-C14:1) + ATP → ADP + H+ + 1,2-ditetradec-7-enoyl-sn-glycerol 3-phosphate  (cytosol)
   Genes: LK408_RS12325 [WP_007886325_1]

14. CDP-diacylglycerol synthetase (n-C14:1), EC 2.7.7.41
   CTP + H+ + 1,2-ditetradec-7-enoyl-sn-glycerol 3-phosphate → CDP-1,2-ditetradec-7-enoylglycerol + Diphosphate  (cytosol)
   Genes: LK408_RS17175 [WP_007883840_1]

15. Phosphatidylglycerol synthase (n-C14:1)
   CDP-1,2-ditetradec-7-enoylglycerol + Glycerol 3-phosphate → CMP + H+ + Phosphatidylglycerophosphate (ditetradec-7-enoyl, n-C14:1)  (cytosol)
   Genes: LK408_RS14320 [WP_006858451_1]

16. Phosphatidylglycerol phosphate phosphatase (n-C14:1)
   H2O + Phosphatidylglycerophosphate (ditetradec-7-enoyl, n-C14:1) → Phosphatidylglycerol (ditetradec-7-enoyl, n-C14:1) + Phosphate  (cytosol)

17. Diacylglycerol kinase (n-C16:0), EC 2.7.1.107
   1,2-Diacyl-sn-glycerol (dihexadecanoyl, n-C16:0) + ATP → ADP + H+ + 1,2-dihexadecanoyl-sn-glycerol 3-phosphate  (cytosol)
   Genes: LK408_RS12325 [WP_007886325_1]

18. CDP-diacylglycerol synthetase (n-C16:0), EC 2.7.7.41
   CTP + H+ + 1,2-dihexadecanoyl-sn-glycerol 3-phosphate → CDP-1,2-dihexadecanoylglycerol + Diphosphate  (cytosol)
   Genes: WP_007882772.1 or LK408_RS17175 [WP_007883840_1]

19. Phosphatidylglycerol synthase (n-C16:0), EC 2.7.8.5
   CDP-1,2-dihexadecanoylglycerol + Glycerol 3-phosphate → CMP + H+ + Phosphatidylglycerophosphate (dihexadecanoyl, n-C16:0)  (cytosol)
   Genes: LK408_RS14320 [WP_006858451_1] or pgsA [WP_044928568_1]

20. Phosphatidylglycerol phosphate phosphatase (n-C16:0), EC 3.1.3.27
   H2O + Phosphatidylglycerophosphate (dihexadecanoyl, n-C16:0) → Phosphatidylglycerol (dihexadecanoyl, n-C16:0) + Phosphate  (cytosol)

21. Diacylglycerol kinase (n-C16:1)
   1,2-Diacyl-sn-glycerol (dihexadec-9-enoyl, n-C16:1) + ATP → ADP + H+ + 1,2-dihexadec-9-enoyl-sn-glycerol 3-phosphate  (cytosol)
   Genes: LK408_RS12325 [WP_007886325_1]

22. CDP-diacylglycerol synthetase (n-C16:1), EC 2.7.7.41
   CTP + H+ + 1,2-dihexadec-9-enoyl-sn-glycerol 3-phosphate → CDP-1,2-dihexadec-9-enoylglycerol + Diphosphate  (cytosol)
   Genes: WP_007882772.1 or LK408_RS17175 [WP_007883840_1]

23. Phosphatidylglycerol synthase (n-C16:1), EC 2.7.8.5
   CDP-1,2-dihexadec-9-enoylglycerol + Glycerol 3-phosphate → CMP + H+ + Phosphatidylglycerophosphate (dihexadec-9-enoyl, n-C16:1)  (cytosol)
   Genes: LK408_RS14320 [WP_006858451_1] or pgsA [WP_044928568_1]

24. Phosphatidylglycerol phosphate phosphatase (n-C16:1), EC 3.1.3.27
   H2O + Phosphatidylglycerophosphate (dihexadec-9-enoyl, n-C16:1) → Phosphatidylglycerol (dihexadec-9-enoyl, n-C16:1) + Phosphate  (cytosol)

25. Phosphatidylserine syntase (n-C16:1), EC 2.7.8.8
   CDP-1,2-dihexadec-9-enoylglycerol + L-Serine → CMP + H+ + Phosphatidylserine (dihexadec-9-enoyl, n-C16:1)  (cytosol)

26. Phosphatidylserine decarboxylase (n-C16:1), EC 4.1.1.65
   H+ + Phosphatidylserine (dihexadec-9-enoyl, n-C16:1) → CO2 + Phosphatidylethanolamine (dihexadec-9enoyl, n-C16:1)  (cytosol)
   Genes: WP_081453899.1

27. Diacylglycerol kinase (n-C18:0)
   1,2-Diacyl-sn-glycerol (dioctadecanoyl, n-C18:0) + ATP → ADP + H+ + 1,2-dioctadecanoyl-sn-glycerol 3-phosphate  (cytosol)
   Genes: LK408_RS12325 [WP_007886325_1]

28. CDP-diacylglycerol synthetase (n-C18:0), EC 2.7.7.41
   CTP + H+ + 1,2-dioctadecanoyl-sn-glycerol 3-phosphate → CDP-1,2-dioctadecanoylglycerol + Diphosphate  (cytosol)
   Genes: WP_007882772.1 or LK408_RS17175 [WP_007883840_1]

29. Phosphatidylglycerol synthase (n-C18:0), EC 2.7.8.5
   CDP-1,2-dioctadecanoylglycerol + Glycerol 3-phosphate → CMP + H+ + Phosphatidylglycerophosphate (dioctadecanoyl, n-C18:0)  (cytosol)
   Genes: LK408_RS14320 [WP_006858451_1] or pgsA [WP_044928568_1]

30. Phosphatidylglycerol phosphate phosphatase (n-C18:0), EC 3.1.3.27
   H2O + Phosphatidylglycerophosphate (dioctadecanoyl, n-C18:0) → Phosphatidylglycerol (dioctadecanoyl, n-C18:0) + Phosphate  (cytosol)

31. Diacylglycerol kinase (n-C18:1)
   1,2-Diacyl-sn-glycerol (dioctadec-11-enoyl, n-C18:1) + ATP → ADP + H+ + 1,2-dioctadec-11-enoyl-sn-glycerol 3-phosphate  (cytosol)
   Genes: LK408_RS12325 [WP_007886325_1]

32. CDP-diacylglycerol synthetase (n-C18:1), EC 2.7.7.41
   CTP + H+ + 1,2-dioctadec-11-enoyl-sn-glycerol 3-phosphate → CDP-1,2-dioctadec-11-enoylglycerol + Diphosphate  (cytosol)
   Genes: WP_007882772.1 or LK408_RS17175 [WP_007883840_1]

33. Phosphatidylglycerol synthase (n-C18:1), EC 2.7.8.5
   CDP-1,2-dioctadec-11-enoylglycerol + Glycerol 3-phosphate → CMP + H+ + Phosphatidylglycerophosphate (dioctadec-11-enoyl, n-C18:1)  (cytosol)
   Genes: LK408_RS14320 [WP_006858451_1] or pgsA [WP_044928568_1]

34. Phosphatidylglycerol phosphate phosphatase (n-C18:1), EC 3.1.3.27
   H2O + Phosphatidylglycerophosphate (dioctadec-11-enoyl, n-C18:1) → Phosphatidylglycerol (dioctadec-11-enoyl, n-C18:1) + Phosphate  (cytosol)

35. Phosphatidylserine syntase (n-C18:1), EC 2.7.8.8
   CDP-1,2-dioctadec-11-enoylglycerol + L-Serine → CMP + H+ + Phosphatidylserine (dioctadec-11-enoyl, n-C18:1)  (cytosol)

36. Phosphatidylserine decarboxylase (n-C18:1), EC 4.1.1.65
   H+ + Phosphatidylserine (dioctadec-11-enoyl, n-C18:1) → CO2 + Phosphatidylethanolamine (dioctadec-11-enoyl, n-C18:1)  (cytosol)
   Genes: WP_081453899.1

37. Glycerophosphodiester phosphodiesterase (Glycerophosphoglycerol), EC 3.1.4.46
   Glycerophosphoglycerol + H2O → Glycerol + Glycerol 3-phosphate + H+  (cytosol)
   Genes: LK408_RS07880 [WP_007890563_1]

38. Glycerol-3-phosphate acyltransferase (C12:0), EC 2.3.1.15
   Dodecanoyl-ACP (n-C12:0ACP) + Glycerol 3-phosphate → 1-dodecanoyl-sn-glycerol 3-phosphate + Acyl carrier protein  (cytosol)
   Genes: plsX [WP_021924002_1]

39. 1-tetradecanoyl-sn-glycerol 3-phosphate O-acyltransferase (n-C12:0), EC 2.3.1.51
   1-dodecanoyl-sn-glycerol 3-phosphate + Dodecanoyl-ACP (n-C12:0ACP) → Acyl carrier protein + 1,2-didodecanoyl-sn-glycerol 3-phosphate  (cytosol)
   Genes: LK408_RS04185 [WP_007886062_1]

40. Glycerol-3-phosphate acyltransferase (C14:0), EC 2.3.1.15
   Glycerol 3-phosphate + Myristoyl-ACP (n-C14:0ACP) → 1-tetradecanoyl-sn-glycerol 3-phosphate + Acyl carrier protein  (cytosol)
   Genes: plsX [WP_021924002_1]

41. 1-tetradecanoyl-sn-glycerol 3-phosphate O-acyltransferase (n-C14:0), EC 2.3.1.51
   1-tetradecanoyl-sn-glycerol 3-phosphate + Myristoyl-ACP (n-C14:0ACP) → Acyl carrier protein + 1,2-ditetradecanoyl-sn-glycerol 3-phosphate  (cytosol)
   Genes: LK408_RS04185 [WP_007886062_1]

42. Glycerol-3-phosphate acyltransferase (C16:0), EC 2.3.1.15
   Glycerol 3-phosphate + Palmitoyl-ACP (n-C16:0ACP) → 1-hexadecanoyl-sn-glycerol 3-phosphate + Acyl carrier protein  (cytosol)
   Genes: plsX [WP_021924002_1]

43. 1-hexadecanoyl-sn-glycerol 3-phosphate O-acyltransferase (n-C16:0), EC 2.3.1.51
   1-hexadecanoyl-sn-glycerol 3-phosphate + Palmitoyl-ACP (n-C16:0ACP) → Acyl carrier protein + 1,2-dihexadecanoyl-sn-glycerol 3-phosphate  (cytosol)
   Genes: LK408_RS04185 [WP_007886062_1]

44. Glycerol-3-phosphate acyltransferase (C16:1), EC 2.3.1.15
   Glycerol 3-phosphate + Cis-hexadec-9-enoyl-[acyl-carrier protein] (n-C16:1) → 1-hexadec-9-enoyl-sn-glycerol 3-phosphate + Acyl carrier protein  (cytosol)
   Genes: plsX [WP_021924002_1]

45. 1-hexadec-7-enoyl-sn-glycerol 3-phosphate O-acyltransferase (n-C16:1), EC 2.3.1.51
   1-hexadec-9-enoyl-sn-glycerol 3-phosphate + Cis-hexadec-9-enoyl-[acyl-carrier protein] (n-C16:1) → Acyl carrier protein + 1,2-dihexadec-9-enoyl-sn-glycerol 3-phosphate  (cytosol)
   Genes: LK408_RS04185 [WP_007886062_1]

46. Glycerol-3-phosphate acyltransferase (C18:0), EC 2.3.1.15
   Glycerol 3-phosphate + Octadecanoyl-ACP (n-C18:0ACP) → 1-octadecanoyl-sn-glycerol 3-phosphate + Acyl carrier protein  (cytosol)
   Genes: plsX [WP_021924002_1]

47. 1-octadecanoyl-sn-glycerol 3-phosphate O-acyltransferase (n-C18:0), EC 2.3.1.51
   1-octadecanoyl-sn-glycerol 3-phosphate + Octadecanoyl-ACP (n-C18:0ACP) → Acyl carrier protein + 1,2-dioctadecanoyl-sn-glycerol 3-phosphate  (cytosol)
   Genes: LK408_RS04185 [WP_007886062_1]

48. Glycerol-3-phosphate acyltransferase (C18:1), EC 2.3.1.15
   Glycerol 3-phosphate + Cis-octadec-11-enoyl-[acyl-carrier protein] (n-C18:1) → 1-octadec-11-enoyl-sn-glycerol 3-phosphate + Acyl carrier protein  (cytosol)
   Genes: plsX [WP_021924002_1]

49. 1-octadec-7-enoyl-sn-glycerol 3-phosphate O-acyltransferase (n-C18:1), EC 2.3.1.51
   1-octadec-11-enoyl-sn-glycerol 3-phosphate + Cis-octadec-11-enoyl-[acyl-carrier protein] (n-C18:1) → Acyl carrier protein + 1,2-dioctadec-11-enoyl-sn-glycerol 3-phosphate  (cytosol)
   Genes: LK408_RS04185 [WP_007886062_1]

50. Glycerol-3-phosphate dehydrogenase (NAD), EC 1.1.1.94
   Glycerol 3-phosphate + NAD+ ⇌ Dihydroxyacetone phosphate + H+ + NADH  (cytosol)
   Genes: LK408_RS14695 [WP_007882038_1] or LK408_RS10130 [WP_055301721_1]

51. Lysophospholipase L2 (2-acylglycerophosphotidate, n-C12:0), EC 3.1.1.5
   2-dodecanoyl-sn-glycerol 3-phosphate + H2O → Dodecanoate (n-C12:0) + Glycerol 3-phosphate + 2 H+  (cytosol)
   Genes: LK408_RS07885 [WP_007890564_1]

52. 2-acyl-glycerophospho-ethanolamine acyltransferase (n-C12:0)
   2-Acyl-sn-glycero-3-phosphoethanolamine (n-C12:0) + ATP + Dodecanoate (n-C12:0) → AMP + Phosphatidylethanolamine (didodecanoyl, n-C12:0) + Diphosphate  (cytosol)

53. Lysophospholipase L2 (2-acylglycerophosphotidate, n-C14:0), EC 3.1.1.5
   2-tetradecanoyl-sn-glycerol 3-phosphate + H2O → Glycerol 3-phosphate + 2 H+ + Tetradecanoate (n-C14:0)  (cytosol)
   Genes: LK408_RS07885 [WP_007890564_1]

54. 2-acyl-glycerophospho-ethanolamine acyltransferase (n-C14:0)
   2-Acyl-sn-glycero-3-phosphoethanolamine (n-C14:0) + ATP + Tetradecanoate (n-C14:0) → AMP + Phosphatidylethanolamine (ditetradecanoyl, n-C14:0) + Diphosphate  (cytosol)

55. Lysophospholipase L2 (2-acylglycerophosphotidate, n-C16:0), EC 3.1.1.5
   2-hexadecanoyl-sn-glycerol 3-phosphate + H2O → Glycerol 3-phosphate + 2 H+ + Hexadecanoate (n-C16:0)  (cytosol)
   Genes: LK408_RS07885 [WP_007890564_1]

56. 2-acyl-glycerophospho-ethanolamine acyltransferase (n-C16:0), EC 2.3.1.40
   2-Acyl-sn-glycero-3-phosphoethanolamine (n-C16:0) + ATP + Hexadecanoate (n-C16:0) → AMP + Phosphatidylethanolamine (dihexadecanoyl, n-C16:0) + Diphosphate  (cytosol)

57. Lysophospholipase L2 (2-acylglycerophosphotidate, n-C16:1)
   2-hexadec-9-enoyl-sn-glycerol 3-phosphate + H2O → Glycerol 3-phosphate + 2 H+ + Hexadecenoate (n-C16:1)  (cytosol)
   Genes: LK408_RS07885 [WP_007890564_1]

58. Lysophospholipase L2 (2-acylglycerophosphotidate, n-C18:0), EC 3.1.1.5
   2-octadecanoyl-sn-glycerol 3-phosphate + H2O → Glycerol 3-phosphate + 2 H+ + Octadecanoate (n-C18:0)  (cytosol)
   Genes: LK408_RS07885 [WP_007890564_1]

59. 2-acyl-glycerophospho-ethanolamine acyltransferase (n-C18:0), EC 2.3.1.40
   2-Acyl-sn-glycero-3-phosphoethanolamine (n-C18:0) + ATP + Octadecanoate (n-C18:0) → AMP + Phosphatidylethanolamine (dioctadecanoyl, n-C18:0) + Diphosphate  (cytosol)

60. Lysophospholipase L2 (2-acylglycerophosphoethanolamine, n-C18:1)
   2-Acyl-sn-glycero-3-phosphoethanolamine (n-C18:1) + H2O → Sn-Glycero-3-phosphoethanolamine + H+ + Octadecenoate (n-C18:1)  (cytosol)
   Genes: LK408_RS07885 [WP_007890564_1]

61. Glycerophosphodiester phosphodiesterase (Glycerophosphoethanolamine), EC 3.1.4.46
   Sn-Glycero-3-phosphoethanolamine + H2O → Ethanolamine + Glycerol 3-phosphate + H+  (cytosol)
   Genes: LK408_RS07880 [WP_007890563_1]

62. Phosphatidylglycerol phosphate phosphatase (periplasm, n-C14:0), EC 3.1.3.27
   H2O + Phosphatidylglycerophosphate (didodecanoyl, n-C12:0) → Phosphatidylglycerol (didodecanoyl, n-C12:0) + Phosphate  (periplasm)

63. Cardiolipin synthase (periplasmic, n-C12:0)
   2 Phosphatidylglycerol (didodecanoyl, n-C12:0) ⇌ Cardiolipin (tetradodecanoyl, n-C12:0) + Glycerol  (periplasm)
   Genes: WP_007890857.1

64. Cardiolipin hydrolase (periplasm, n-C12:0)
   Cardiolipin (tetradodecanoyl, n-C12:0) + H2O → H+ + 1,2-didodecanoyl-sn-glycerol 3-phosphate + Phosphatidylglycerol (didodecanoyl, n-C12:0)  (periplasm)

65. Phosphatidate phosphatase (periplasmic, n-C12:0)
   H2O + 1,2-didodecanoyl-sn-glycerol 3-phosphate → 1,2-Diacyl-sn-glycerol (didodecanoyl, n-C12:0) + Phosphate  (periplasm)

66. Phospholipase A1 (phosphatidate, n-C12:0) (periplasm), EC 3.1.1.32
   H2O + 1,2-didodecanoyl-sn-glycerol 3-phosphate → 2-dodecanoyl-sn-glycerol 3-phosphate + Dodecanoate (n-C12:0)  (periplasm)

67. Cardiolipin synthase (periplasmic, n-C14:0)
   2 Phosphatidylglycerol (ditetradecanoyl, n-C14:0) ⇌ Cardiolipin (tetratetradecanoyl, n-C14:0) + Glycerol  (periplasm)
   Genes: WP_007890857.1

68. Cardiolipin hydrolase (periplasm, n-C14:0)
   Cardiolipin (tetratetradecanoyl, n-C14:0) + H2O → H+ + 1,2-ditetradecanoyl-sn-glycerol 3-phosphate + Phosphatidylglycerol (ditetradecanoyl, n-C14:0)  (periplasm)

69. Phosphatidate phosphatase (periplasmic, n-C14:0)
   H2O + 1,2-ditetradecanoyl-sn-glycerol 3-phosphate → 1,2-Diacyl-sn-glycerol (ditetradecanoyl, n-C14:0) + Phosphate  (periplasm)

70. Phospholipase A1 (phosphatidate, n-C14:0) (periplasm), EC 3.1.1.32
   H2O + 1,2-ditetradecanoyl-sn-glycerol 3-phosphate → 2-tetradecanoyl-sn-glycerol 3-phosphate + Tetradecanoate (n-C14:0)  (periplasm)

71. Cardiolipin synthase (periplasmic, n-C14:1)
   2 Phosphatidylglycerol (ditetradec-7-enoyl, n-C14:1) ⇌ Cardiolipin (tetratetradec-7-enoyl, n-C14:1) + Glycerol  (periplasm)
   Genes: WP_007890857.1

72. Cardiolipin hydrolase (periplasm, n-C14:1)
   Cardiolipin (tetratetradec-7-enoyl, n-C14:1) + H2O → H+ + 1,2-ditetradec-7-enoyl-sn-glycerol 3-phosphate + Phosphatidylglycerol (ditetradec-7-enoyl, n-C14:1)  (periplasm)

73. Phosphatidate phosphatase (periplasmic, n-C14:1)
   H2O + 1,2-ditetradec-7-enoyl-sn-glycerol 3-phosphate → 1,2-Diacyl-sn-glycerol (ditetradec-7-enoyl, n-C14:1) + Phosphate  (periplasm)

74. Cardiolipin synthase (periplasmic, n-C16:0)
   2 Phosphatidylglycerol (dihexadecanoyl, n-C16:0) ⇌ Cardiolipin (tetrahexadecanoyl, n-C16:0) + Glycerol  (periplasm)
   Genes: WP_007890857.1

75. Cardiolipin hydrolase (periplasm, n-C16:0)
   Cardiolipin (tetrahexadecanoyl, n-C16:0) + H2O → H+ + 1,2-dihexadecanoyl-sn-glycerol 3-phosphate + Phosphatidylglycerol (dihexadecanoyl, n-C16:0)  (periplasm)

76. Phosphatidate phosphatase (periplasmic, n-C16:0), EC 3.1.3.4
   H2O + 1,2-dihexadecanoyl-sn-glycerol 3-phosphate → 1,2-Diacyl-sn-glycerol (dihexadecanoyl, n-C16:0) + Phosphate  (periplasm)

77. Phospholipase A1 (phosphatidate, n-C16:0) (periplasm), EC 3.1.1.32
   H2O + 1,2-dihexadecanoyl-sn-glycerol 3-phosphate → 2-hexadecanoyl-sn-glycerol 3-phosphate + Hexadecanoate (n-C16:0)  (periplasm)

78. Cardiolipin synthase (periplasmic, n-C16:1)
   2 Phosphatidylglycerol (dihexadec-9-enoyl, n-C16:1) ⇌ Cardiolipin (tetrahexadec-9-enoyl, n-C16:1) + Glycerol  (periplasm)
   Genes: WP_007890857.1

79. Cardiolipin hydrolase (periplasm, n-C16:1)
   Cardiolipin (tetrahexadec-9-enoyl, n-C16:1) + H2O → H+ + 1,2-dihexadec-9-enoyl-sn-glycerol 3-phosphate + Phosphatidylglycerol (dihexadec-9-enoyl, n-C16:1)  (periplasm)

80. Phosphatidate phosphatase (periplasmic, n-C16:1)
   H2O + 1,2-dihexadec-9-enoyl-sn-glycerol 3-phosphate → 1,2-Diacyl-sn-glycerol (dihexadec-9-enoyl, n-C16:1) + Phosphate  (periplasm)

81. Phospholipase A1 (phosphatidate, n-C16:1) (periplasm)
   H2O + 1,2-dihexadec-9-enoyl-sn-glycerol 3-phosphate → 2-hexadec-9-enoyl-sn-glycerol 3-phosphate + Hexadecenoate (n-C16:1)  (periplasm)

82. Cardiolipin synthase (periplasmic, n-C18:0)
   2 Phosphatidylglycerol (dioctadecanoyl, n-C18:0) ⇌ Cardiolipin (tetraoctadecanoyl, n-C18:0) + Glycerol  (periplasm)
   Genes: WP_007890857.1

83. Cardiolipin hydrolase (periplasm, n-C18:0)
   Cardiolipin (tetraoctadecanoyl, n-C18:0) + H2O → H+ + 1,2-dioctadecanoyl-sn-glycerol 3-phosphate + Phosphatidylglycerol (dioctadecanoyl, n-C18:0)  (periplasm)

84. Phosphatidate phosphatase (periplasmic, n-C18:0)
   H2O + 1,2-dioctadecanoyl-sn-glycerol 3-phosphate → 1,2-Diacyl-sn-glycerol (dioctadecanoyl, n-C18:0) + Phosphate  (periplasm)

85. Phospholipase A1 (phosphatidate, n-C18:0) (periplasm), EC 3.1.1.32
   H2O + 1,2-dioctadecanoyl-sn-glycerol 3-phosphate → 2-octadecanoyl-sn-glycerol 3-phosphate + Octadecanoate (n-C18:0)  (periplasm)

86. Cardiolipin synthase (periplasmic, n-C18:1)
   2 Phosphatidylglycerol (dioctadec-11-enoyl, n-C18:1) ⇌ Cardiolipin (tetraoctadec-11-enoyl, n-C18:1) + Glycerol  (periplasm)
   Genes: WP_007890857.1

87. Cardiolipin hydrolase (periplasm, n-C18:1)
   Cardiolipin (tetraoctadec-11-enoyl, n-C18:1) + H2O → H+ + 1,2-dioctadec-11-enoyl-sn-glycerol 3-phosphate + Phosphatidylglycerol (dioctadec-11-enoyl, n-C18:1)  (periplasm)

88. Phosphatidate phosphatase (periplasmic, n-C18:1)
   H2O + 1,2-dioctadec-11-enoyl-sn-glycerol 3-phosphate → 1,2-Diacyl-sn-glycerol (dioctadec-11-enoyl, n-C18:1) + Phosphate  (periplasm)

89. Phosphatidylglycerol phosphate phosphatase (periplasm, n-C14:0)
   H2O + Phosphatidylglycerophosphate (ditetradecanoyl, n-C14:0) → Phosphatidylglycerol (ditetradecanoyl, n-C14:0) + Phosphate  (periplasm)

90. Phosphatidylglycerol phosphate phosphatase (periplasm, n-C14:1)
   H2O + Phosphatidylglycerophosphate (ditetradec-7-enoyl, n-C14:1) → Phosphatidylglycerol (ditetradec-7-enoyl, n-C14:1) + Phosphate  (periplasm)

91. Phosphatidylglycerol phosphate phosphatase (periplasm, n-C16:0), EC 3.1.3.27
   H2O + Phosphatidylglycerophosphate (dihexadecanoyl, n-C16:0) → Phosphatidylglycerol (dihexadecanoyl, n-C16:0) + Phosphate  (periplasm)

92. Phosphatidylglycerol phosphate phosphatase (periplasm, n-C16:1), EC 3.1.3.27
   H2O + Phosphatidylglycerophosphate (dihexadec-9-enoyl, n-C16:1) → Phosphatidylglycerol (dihexadec-9-enoyl, n-C16:1) + Phosphate  (periplasm)

93. Phosphatidylglycerol phosphate phosphatase (periplasm, n-C18:0), EC 3.1.3.27
   H2O + Phosphatidylglycerophosphate (dioctadecanoyl, n-C18:0) → Phosphatidylglycerol (dioctadecanoyl, n-C18:0) + Phosphate  (periplasm)

94. Phosphatidylglycerol phosphate phosphatase (periplasm, n-C18:1), EC 3.1.3.27
   H2O + Phosphatidylglycerophosphate (dioctadec-11-enoyl, n-C18:1) → Phosphatidylglycerol (dioctadec-11-enoyl, n-C18:1) + Phosphate  (periplasm)

95. Phospholipase A1 (phosphatidylethanolamine, n-C12:0) (periplasm)
   H2O + Phosphatidylethanolamine (didodecanoyl, n-C12:0) → 2-Acyl-sn-glycero-3-phosphoethanolamine (n-C12:0) + Dodecanoate (n-C12:0) + H+  (periplasm)

96. Phospholipase A1 (phosphatidylethanolamine, n-C14:0) (periplasm)
   H2O + Phosphatidylethanolamine (ditetradecanoyl, n-C14:0) → 2-Acyl-sn-glycero-3-phosphoethanolamine (n-C14:0) + H+ + Tetradecanoate (n-C14:0)  (periplasm)

97. Phospholipase A1 (phosphatidylethanolamine, n-C14:1) (periplasm)
   H2O + Phosphatidylethanolamine (ditetradec-7-enoyl, n-C14:1) → 2-Acyl-sn-glycero-3-phosphoethanolamine (n-C14:1) + H+ + Tetradecenoate (n-C14:1)  (periplasm)

98. Phospholipase A1 (phosphatidylethanolamine, n-C16:0) (periplasm), EC 3.1.1.32
   H2O + Phosphatidylethanolamine (dihexadecanoyl, n-C16:0) → 2-Acyl-sn-glycero-3-phosphoethanolamine (n-C16:0) + H+ + Hexadecanoate (n-C16:0)  (periplasm)

99. Phospholipase A1 (phosphatidylethanolamine, n-C18:0) (periplasm), EC 3.1.1.32
   H2O + Phosphatidylethanolamine (dioctadecanoyl, n-C18:0) → 2-Acyl-sn-glycero-3-phosphoethanolamine (n-C18:0) + H+ + Octadecanoate (n-C18:0)  (periplasm)

100. Phospholipase A1 (phosphatidylethanolamine, n-C18:1) (periplasm)
   H2O + Phosphatidylethanolamine (dioctadec-11-enoyl, n-C18:1) → 2-Acyl-sn-glycero-3-phosphoethanolamine (n-C18:1) + H+ + Octadecenoate (n-C18:1)  (periplasm)

Genes: LK408_RS04185, WP_007888636.1, WP_007890857.1, LK408_RS12325, WP_007882772.1, LK408_RS17175, plsX, LK408_RS14695, LK408_RS10130, LK408_RS07880, LK408_RS07885, LK408_RS14320, pgsA, WP_081453899.1